EMBL GEMs Ardenticatena maritima 110S: Membrane bioenergetics
Organism: Ardenticatena maritima 110S
3 reactions and 1 gene.
The model file names no subsystems; reactions are grouped by the subsystem or pathway that their identifiers have in BiGG, VMH, KEGG or MetaCyc, so a group may be only a fragment of its pathway.

- FMN + H+ + NADPH => NADP+ + Flavin mononucleotide reduced in the cytosol. FMN reductase  NADPH dependent, no gene assigned.
- H+ + NADH + Menaquinone 7 => NAD+ + Menaquinol 7 in the cytosol. NADH dehydrogenase  Menaquinone 7  no proton, encoded by WP_054492862.1.
- 2 H+ [cytosol] + Nitrate [cytosol] + Menaquinol 7 [cytosol] => H2O [cytosol] + Nitrite [cytosol] + 2 H+ [extracellular space] + Menaquinone 7 [cytosol]. Nitrate reductase, no gene assigned.